Cell Envelope Biosynthesis in an organism or community that the file does not name
Subsystem of JX_bin_27_pep (JianfengLiu1/Biohydrogen_GEMs_iMeta), a genome-scale metabolic model of an organism or community that the file does not name. It holds 26 reactions and 21 genes.
The model file names no subsystems; reactions are grouped by the subsystem or pathway that their identifiers have in BiGG, VMH, KEGG or MetaCyc, so a group may be only a fragment of its pathway.

reaction | equation | compartment | EC | gene rule | PMID
3-hydroxyacyl-[acyl-carrier-protein] dehydratase (n-C8:0) | (R)-3-Hydroxyoctanoyl-[acyl-carrier protein] → H2O + Trans-Oct-2-enoyl-[acyl-carrier protein] | cytosol | 2.3.1.-, 2.3.1.85, 2.3.1.86, 4.2.1.58, 4.2.1.59, 4.2.1.61 | JX_bin_27_GM000340 | -
Enoyl-[acyl-carrier-protein] reductase (NADH) (n-C8:0) | H+ + NADH + Trans-Oct-2-enoyl-[acyl-carrier protein] → NAD+ + Octanoyl-ACP (n-C8:0ACP) | cytosol | 2.3.1.- | JX_bin_27_GM001699 | -
Fatty-acyl-ACP hydrolase | H2O + Octanoyl-ACP (n-C8:0ACP) → Acyl carrier protein + H+ + Octanoate (n-C8:0) | cytosol | 3.1.2.21 | JX_bin_27_GM000034 | -
Enoyl-[acyl-carrier-protein] reductase (NADPH) (n-C8:0) | H+ + NADPH + Trans-Oct-2-enoyl-[acyl-carrier protein] → NADP+ + Octanoyl-ACP (n-C8:0ACP) | cytosol | 2.3.1.86 | JX_bin_27_GM001699 | -
D-alanine-D-alanine ligase (reversible) | 2 D-Alanine + ATP ⇌ ADP + D-Alanyl-D-alanine + H+ + Phosphate | cytosol | 6.3.2.4 | JX_bin_27_GM001590 | -
UDP-N-acetylmuramoyl-L-alanyl-D-glutamyl-meso-2,6-diaminopimeloyl-D-alanyl-D-alanine synthetase | D-Alanyl-D-alanine + ATP + UDP-N-acetylmuramoyl-L-alanyl-D-gamma-glutamyl-meso-2,6-diaminopimelate → ADP + H+ + Phosphate + UDP-N-acetylmuramoyl-L-alanyl-D-glutamyl-meso-2,6-diaminopimeloyl-D-alanyl-D-alanine | cytosol | 6.3.2.10 | JX_bin_27_GM000358 | -
Phospho-N-acetylmuramoyl-pentapeptide-transferase (meso-2,6-diaminopimelate) | Undecaprenyl phosphate + UDP-N-acetylmuramoyl-L-alanyl-D-glutamyl-meso-2,6-diaminopimeloyl-D-alanyl-D-alanine → Undecaprenyl-diphospho-N-acetylmuramoyl-L-alanyl-D-glutamyl-meso-2,6-diaminopimeloyl-D-alanyl-D-alanine + UMP | cytosol | 2.7.8.13 | JX_bin_27_GM000357 | -
UDP-N-acetylglucosamine-N-acetylmuramyl-(pentapeptide)pyrophosphoryl-undecaprenol N-acetylglucosamine transferase | UDP-N-acetyl-D-glucosamine + Undecaprenyl-diphospho-N-acetylmuramoyl-L-alanyl-D-glutamyl-meso-2,6-diaminopimeloyl-D-alanyl-D-alanine → H+ + Undecaprenyl-diphospho-N-acetylmuramoyl-(N-acetylglucosamine)-L-ala-D-glu-meso-2,6-diaminopimeloyl-D-ala-D-ala + UDP | cytosol | 2.4.1.227 | JX_bin_27_GM000301 | -
Fatty-acid-CoA thioesterase (octadecanoate) | H2O + Stearoyl-CoA (n-C18:0CoA) → CoA + H+ + Octadecanoate (n-C18:0) | cytosol | 3.1.2.2 | - | -
Fatty-acid-CoA ligase (decanoate transport via vectoral Co-A coupling) | ATP [cytosol] + CoA [cytosol] + Decanoate (n-C10:0) [periplasm] + H+ [periplasm] → AMP [cytosol] + Decanoyl-CoA (n-C10:0CoA) [cytosol] + H+ [cytosol] + Diphosphate [cytosol] | several | - | JX_bin_27_GM000009 or JX_bin_27_GM001035 or JX_bin_27_GM001257 | -
Fatty-acid-CoA ligase (tetradecanoate transport via vectoral Co-A coupling) | ATP [cytosol] + CoA [cytosol] + H+ [periplasm] + Tetradecanoate (n-C14:0) [periplasm] → AMP [cytosol] + H+ [cytosol] + Diphosphate [cytosol] + Tetradecanoyl-CoA (n-C14:0CoA) [cytosol] | several | - | JX_bin_27_GM000009 or JX_bin_27_GM001035 or JX_bin_27_GM001257 | -
Fatty-acid-CoA thioesterase (tetradecanoate) | H2O + Tetradecanoyl-CoA (n-C14:0CoA) → CoA + H+ + Tetradecanoate (n-C14:0) | cytosol | 3.1.2.2 | - | -
Glucosamine-1-phosphate N-acetyltransferase | Acetyl-CoA + D-Glucosamine 1-phosphate → N-Acetyl-D-glucosamine 1-phosphate + CoA + H+ | cytosol | 2.3.1.157, 2.3.1.4 | JX_bin_27_GM001522 | -
UDP-N-acetylglucosamine diphosphorylase | N-Acetyl-D-glucosamine 1-phosphate + H+ + UTP → Diphosphate + UDP-N-acetyl-D-glucosamine | cytosol | 2.7.7.23 | JX_bin_27_GM001522 | -
UTP-glucose-1-phosphate uridylyltransferase (irreversible) | D-Glucose 1-phosphate + H+ + UTP → Diphosphate + UDPglucose | cytosol | 2.7.7.64, 2.7.7.9 | JX_bin_27_GM000986 | -
Glutamine-fructose-6-phosphate transaminase | D-Fructose 6-phosphate + L-Glutamine → D-Glucosamine 6-phosphate + L-Glutamate | cytosol | 2.6.1.16 | JX_bin_27_GM001678 | -
Phosphoglucosamine mutase | D-Glucosamine 1-phosphate ⇌ D-Glucosamine 6-phosphate | cytosol | 5.4.2.10 | JX_bin_27_GM001679 | -
Glutamate racemase | D-Glutamate ⇌ L-Glutamate | cytosol | 5.1.1.3 | JX_bin_27_GM001707 | -
UDP-N-acetylenolpyruvoylglucosamine reductase | H+ + NADPH + UDP-N-acetyl-3-O-(1-carboxyvinyl)-D-glucosamine → NADP+ + UDP-N-acetylmuramate | cytosol | 1.3.1.98 | JX_bin_27_GM000299 | -
UDP-N-acetylmuramoyl-L-alanine synthetase | L-Alanine + ATP + UDP-N-acetylmuramate → ADP + H+ + Phosphate + UDP-N-acetylmuramoyl-L-alanine | cytosol | 6.3.2.8 | JX_bin_27_GM001329 | -
UDP-N-acetylmuramoyl-L-alanyl-D-glutamate synthetase | ATP + D-Glutamate + UDP-N-acetylmuramoyl-L-alanine → ADP + H+ + Phosphate + UDP-N-acetylmuramoyl-L-alanyl-D-glutamate | cytosol | 6.3.2.9 | JX_bin_27_GM000356 | -
UDP-N-acetylmuramoyl-L-alanyl-D-glutamyl-meso-2,6-diaminopimelate synthetase | Meso-2,6-Diaminoheptanedioate + ATP + UDP-N-acetylmuramoyl-L-alanyl-D-glutamate → ADP + H+ + Phosphate + UDP-N-acetylmuramoyl-L-alanyl-D-gamma-glutamyl-meso-2,6-diaminopimelate | cytosol | 6.3.2.13 | - | -
Undecaprenyl-diphosphatase | H2O + Undecaprenyl diphosphate → H+ + Phosphate + Undecaprenyl phosphate | cytosol | - | JX_bin_27_GM000460 | -
Undecaprenyl-diphosphatase (periplasm) | H2O + Undecaprenyl diphosphate → H+ + Phosphate + Undecaprenyl phosphate | extracellular space | - | JX_bin_27_GM000460 | -
GDP-mannose phyrophosphatase | GDP-D-mannose + H2O → GMP + 2 H+ + D-Mannose 1-phosphate | cytosol | 3.6.1.-, 3.6.1.21 | - | -
Mannose-1-phosphate guanylyltransferase (GDP) | GDP + H+ + D-Mannose 1-phosphate → GDP-D-mannose + Phosphate | cytosol | 2.7.7.22 | JX_bin_27_GM000644 or JX_bin_27_GM000645 | -